Phenylalanine, tyrosine and tryptophan biosynthesis in Pseudomonas aeruginosa PAO1
Subsystem of iPAE1146_1 (CMMrB/MetabolicNetworkCCBH4851), a genome-scale metabolic model of Pseudomonas aeruginosa PAO1. It holds 16 reactions and 22 genes.

reaction | equation | compartment | EC | gene rule | PMID
shikimate dehydrogenase | NADP + Shikimate ⇌ H+ + NADPH + 3-Dehydroshikimate | cytoplasm | 1.1.1.25, 1.1.1.282 | aroE | -
phenylalanine transaminase | 2-Oxoglutarate + L-Phenylalanine ⇌ L-Glutamate + Phenylpyruvate | cytoplasm | 2.6.1.1, 2.6.1.1, 2.6.1.9, 2.6.1.5, 2.6.1.57, 2.6.1.58, 2.6.1.9 | phhC or PA3139 | -
prephenate dehydratase | H+ + Prephenate ⇌ H2O + CO2 + Phenylpyruvate | cytoplasm | 4.2.1.51, 4.2.1.91 | pheA or pheC | -
3-deoxy-D-arabino-heptulosonate 7-phosphate synthetase | H2O + D-Erythrose4-phosphate + Phosphoenolpyruvate → H+ + Phosphate + DAHP | cytoplasm | 2.5.1.54, 4.1.2.15 | PA1750 or PA2943 | -
3-dehydroquinate synthase | DAHP → H+ + Phosphate + 5-Dehydroquinate | cytoplasm | 4.2.3.4, 4.6.1.3 | aroB | -
3-dehydroquinate dehydratase | 5-Dehydroquinate → H2O + 3-Dehydroshikimate | cytoplasm | 4.2.1.10 | aroQ1 or aroQ2 | -
shikimate kinase | ATP + Shikimate ⇌ ADP + 3-phosphoshikimate | cytoplasm | 2.7.1.71 | aroK | -
3-phosphoshikimate 1-carboxyvinyltransferase | Phosphoenolpyruvate + 3-phosphoshikimate ⇌ H+ + Phosphate + 5-O--1-Carboxyvinyl-3-phosphoshikimate | cytoplasm | 2.5.1.19 | PA3164 | -
chorismate synthase | 5-O--1-Carboxyvinyl-3-phosphoshikimate → H+ + Phosphate + Chorismate | cytoplasm | 4.2.3.5 | aroC | -
anthranilate synthase | L-Glutamine + Chorismate → H+ + Pyruvate + L-Glutamate + Anthranilate | cytoplasm | 4.1.3.27 | (phnA and phnB) or (trpE and trpG) | -
anthranilate phosphoribosyltransferase | Anthranilate + PRPP → PPi + N-5-phosphoribosyl-anthranilate | cytoplasm | 2.4.2.18 | trpD | -
phosphoribosylanthranilate isomerase | N-5-phosphoribosyl-anthranilate ⇌ 1-(2-carboxyphenylamino)-1-deoxyribulose 5-phosphate | cytoplasm | 5.3.1.24 | trpF | -
indole-3-glycerol-phosphate synthase | H+ + 1-(2-carboxyphenylamino)-1-deoxyribulose 5-phosphate → H2O + CO2 + Indoleglycerol phosphate | cytoplasm | 4.1.1.48 | trpC | -
tryptophan synthase (indoleglycerol phosphate) | L-Serine + Indoleglycerol phosphate → H2O + Glyceraldehyde3-phosphate + L-Tryptophan | cytoplasm | 4.2.1.20 | trpA and trpB | -
chorismate mutase | Chorismate → Prephenate | cytoplasm | 5.4.99.5 | pheA | -
prephenate dehydrogenase | NAD + Prephenate → NADH + CO2 + p-hydroxyphenylpyruvate | cytoplasm | 1.3.1.12, 1.3.1.43, 1.3.1.52 | PA3164 | -

Genes: aroE, PA3164, phnA, phnB, trpE, trpG, trpA, trpB, phhC, PA3139, PA1750, PA2943, aroQ1, aroQ2, trpD, trpC, aroC, trpF, pheA, pheC, aroB, aroK